4-hydroxyphenylacetate degradation in Acinetobacter baylyi ADP1
Subsystem of Published model iAbaylyiV4, a genome-scale metabolic model of Acinetobacter baylyi ADP1. It holds 1 reaction and 3 genes.
The model file names no subsystems; reactions are grouped by the subsystem or pathway that their identifiers have in BiGG, VMH, KEGG or MetaCyc, so a group may be only a fragment of its pathway.

1. succinate-semialdehyde dehydrogenase (nad(p)+) (SUCCSEMIALDDEHYDROG-RXN)
   nadp + succinate semialdehyde + h2o ⇌ nadph + succinate  (cytosol)
   Genes: ACIAD_RS04425 [ACIAD0960] or ACIAD_RS11530 [ACIAD2539] or ACIAD_RS15585 [ACIAD3445]

Genes: ACIAD_RS04425, ACIAD_RS11530, ACIAD_RS15585